Cardiolipin Biosynthesis CL(14:0/i-17:0/21:0/22:0) (SMP0203868)

Organism: Homo sapiens
Category: Metabolic

Summary:
Cardiolipin (CL) is an important component of the inner mitochondrial membrane where it constitutes about 20% of the total lipid composition. It is essential for the optimal function of numerous enzymes that are involved in mitochondrial energy metabolism (Wikipedia). Cardiolipin biosynthesis occurs mainly in the mitochondria, but there also exists an alternative synthesis route for CDP-diacylglycerol that takes place in the endoplasmic reticulum. This second route may supplement this pathway. All membrane-localized enzymes are coloured dark green in the image. First, dihydroxyacetone phosphate (or glycerone phosphate) from glycolysis is used by the cytosolic enzyme glycerol-3-phosphate dehydrogenase [NAD(+)] to synthesize sn-glycerol 3-phosphate. Second, the mitochondrial outer membrane enzyme glycerol-3-phosphate acyltransferase esterifies an acyl-group to the sn-1 position of sn-glycerol 3-phosphate to form 1-acyl-sn-glycerol 3-phosphate (lysophosphatidic acid or LPA). Third, the enzyme 1-acyl-sn-glycerol-3-phosphate acyltransferase converts LPA into phosphatidic acid (PA or 1,2-diacyl-sn-glycerol 3-phosphate) by esterifying an acyl-group to the sn-2 position of the glycerol backbone. PA is then transferred to the inner mitochondrial membrane to continue cardiolipin synthesis. Fourth, magnesium-dependent phosphatidate cytidylyltransferase catalyzes the conversion of PA into CDP-diacylglycerol. Fifth, CDP-diacylglycerol--glycerol-3-phosphate 3-phosphatidyltransferase synthesizes phosphatidylglycerophosphate (PGP). Sixth, phosphatidylglycerophosphatase and protein-tyrosine phosphatase dephosphorylates PGP to form phosphatidylglycerol (PG). Last, cardiolipin synthase catalyzes the synthesis of cardiolipin by transferring a phosphatidyl group from a second CDP-diacylglycerol to PG. It requires a divalent metal cation cofactor.

References:
PMID 16678169, PMID 21173190, PMID 22409430, PMID 18238778, PMID 16460752, PMID 24549054, PMID 7772607, PMID 14702039, PMID 17974005